AGORA2 Streptococcus mutans TCI 153: Flavonoid, isoflavonoid, and polyphenol metabolism
Organism: Streptococcus mutans TCI 153
15 reactions and 15 genes.

1. S-Adenosyl-L-methionine:zymosterol C-methyltransferase
   S-Adenosyl-L-methionine + zymosterol <=> S-Adenosyl-L-homocysteine + Fecosterol + H+  (cytosol)
   Genes: WP_002263663.1 or K7M_RS0104235

2. S-Adenosyl-L-methionine: Cycloartenol Methyltransferase
   S-Adenosyl-L-methionine + Cycloartenol <=> 24-Methylenecycloartanol + S-Adenosyl-L-homocysteine + H+  (cytosol)
   Genes: K7M_RS0104235 or WP_002263663.1

3. hydroxycinnamoyl-CoA:anthocyanidin 3,5-diglucoside 5-O-glucoside-6-O-hydroxycinnamoyltransferase
   Caffeoyl-CoA + Pelargonidin 3,5-di-beta-D-glucoside <=> CoA + H+ + Pelargonidin 3-glucoside 5-caffeoylglucoside  (cytosol)
   Genes: K7M_RS0107380

4. hydroxycinnamoyl-CoA:anthocyanidin 3,5-diglucoside 5-O-glucoside-6-O-hydroxycinnamoyltransferase
   Caffeoyl-CoA + Delphinidin 3,5-diglucoside <=> CoA + Delphinidin 3-glucoside 5-caffoyl-glucoside + H+  (cytosol)
   Genes: K7M_RS0107380

5. hydroxycinnamoyl-CoA:anthocyanidin 3,5-diglucoside 5-O-glucoside-6-O-hydroxycinnamoyltransferase
   4-coumaroyl-CoA(4-) + Pelargonidin 3,5-di-beta-D-glucoside <=> Pelargonidin 3-O-beta-D-glucoside 5-O-(6-coumaroyl-beta-D-glucoside) + CoA  (cytosol)
   Genes: K7M_RS0107380

6. hydroxycinnamoyl-CoA:anthocyanidin 3,5-diglucoside 5-O-glucoside-6-O-hydroxycinnamoyltransferase
   4-coumaroyl-CoA(4-) + Delphinidin 3,5-diglucoside <=> Delphinidin 3-O-beta-D-glucoside 5-O-(6-coumaroyl-beta-D-glucoside) + CoA  (cytosol)
   Genes: K7M_RS0107380

7. hydroxycinnamoyl-CoA:anthocyanidin 3,5-diglucoside 5-O-glucoside-6-O-hydroxycinnamoyltransferase
   Caffeoyl-CoA + Cyanin <=> Cyanidin 3-glucoside 5-caffeoylglucoside + CoA + H+  (cytosol)
   Genes: K7M_RS0107380

8. hydroxycinnamoyl-CoA:anthocyanidin 3,5-diglucoside 5-O-glucoside-6-O-hydroxycinnamoyltransferase
   4-coumaroyl-CoA(4-) + Cyanin <=> Cyanidin 3-O-beta-D-glucoside 5-O-(6-coumaroyl-beta-D-glucoside) + CoA  (cytosol)
   Genes: K7M_RS0107380

9. (R)-mandelate:NAD+ 2-oxidoreductase
   NAD+ + (R)-Mandelate <=> Benzoylformate + H+ + NADH  (cytosol)
   Genes: K7M_RS0104430 or WP_019805219.1

10. (R)-(+)-Citronellal:NAD+ Oxidoreductase
   H2O + NAD+ + (R)-(+)-Citronellal <=> Citronellate + 2 H+ + NADH  (cytosol)
   Genes: K7M_RS0104430 or WP_019805219.1

11. (S)-(-)-Citronellal:NAD+ Oxidoreductase
   H2O + NAD+ + (S)-3,7-Dimethyloct-6-enal <=> Citronellate + 2 H+ + NADH  (cytosol)
   Genes: WP_019805219.1 or K7M_RS0104430

12. thiomorpholine-3-carboxylate:NADP+ 5,6-oxidoreductase
   NADP+ + Thiomorpholine 3-carboxylate <=> 3,4-Dehydrothiomorpholine-3-carboxylate + H+ + NADPH  (cytosol)
   Genes: I6L88_RS09460 or I6L88_RS03975 or WP_002276994.1 or WP_002262026.1

13. thiomorpholine-3-carboxylate:NAD+ 5,6-oxidoreductase
   NAD+ + Thiomorpholine 3-carboxylate <=> 3,4-Dehydrothiomorpholine-3-carboxylate + H+ + NADH  (cytosol)
   Genes: WP_002276994.1 or WP_002262026.1 or I6L88_RS09460 or I6L88_RS03975

14. violaxanthin-neoxanthin isomerase (epoxide-opening)
   Violaxanthin <=> Neoxanthin  (cytosol)
   Genes: WP_002262237.1 or WP_002290305.1 or WP_019322953.1 or I6L88_RS03910 or K7M_RS0102695 or WP_002262238.1

15. violaxanthin-neoxanthin isomerase (epoxide-opening)
   9-cis-Neoxanthin <=> 9-cis-Violaxanthin  (cytosol)
   Genes: I6L88_RS03910 or WP_002262238.1 or K7M_RS0102695 or WP_002290305.1 or WP_019322953.1 or WP_002262237.1

Genes: WP_002263663.1, K7M_RS0104235, K7M_RS0107380, K7M_RS0104430, WP_019805219.1, I6L88_RS09460, I6L88_RS03975, WP_002276994.1, WP_002262026.1, WP_002262237.1, WP_002290305.1, WP_019322953.1, I6L88_RS03910, K7M_RS0102695, WP_002262238.1